A KEGG organism pathway
Organism: Vigna unguiculata (cowpea) (Eukaryotes > Plants > Eudicots > Pea family) (part 8 of 14)
Derived from the reference map by orthology, which does not show that the pathway is active here.

Further reactions:
- trans-Tetradec-2-enoyl-CoA <=> Tetradecanoyl-CoA. Tetradecanoyl-CoA + NADP+ <=> trans-Tetradec-2-enoyl-CoA + NADPH + H+ (R03989, EC 1.3.1.38). Catalysed by mitochondrial enoyl-[acyl-carrier protein] reductase / trans-2-enoyl-CoA reductase: 114183423.
- trans-Hexadec-2-enoyl-CoA <=> Palmitoyl-CoA. Palmitoyl-CoA + NADP+ <=> trans-Hexadec-2-enoyl-CoA + NADPH + H+ (R01278, EC 1.3.1.38). Catalysed by mitochondrial enoyl-[acyl-carrier protein] reductase / trans-2-enoyl-CoA reductase: 114183423.
- Zymosterol <=> Fecosterol. S-Adenosyl-L-methionine + Zymosterol <=> S-Adenosyl-L-homocysteine + Fecosterol (R04427, EC 2.1.1.41). Catalysed by sterol 24-C-methyltransferase: SMT1.
- Succinate semialdehyde <=> 4-Hydroxybutanoic acid. 4-Hydroxybutanoic acid + NADP+ <=> Succinate semialdehyde + H+ + NADPH (R09281, EC 1.1.1.-). Catalysed by glyoxylate/succinic semialdehyde reductase: 114165868, GLYR2.
- Vindoline + Catharanthine <=> 3',4'-Anhydrovinblastine (R05858). Catalysed by peroxidase PRX1: 114180365, 114181380, 114181433, 114189675, 114189824.
- Citrate <=> Acetyl-CoA. ATP + Citrate + CoA <=> ADP + Orthophosphate + Acetyl-CoA + Oxaloacetate (R00352, EC 2.3.3.8). Catalysed by ATP citrate (pro-S)-lyase: 114164049, 114174118, 114175654, 114187468, 114188120, ACLA-3 (114193523).
- 2-Oxoglutarate <=> L-Glutamate. L-Glutamate + NADP+ + H2O <=> 2-Oxoglutarate + Ammonia + NADPH + H+ (R00248, EC 1.4.1.3, 1.4.1.4). Catalysed by glutamate dehydrogenase (NAD(P)+): 114177135, 114181080, 114184478; glutamate dehydrogenase (NADP+): 114166517, 114166518.
- Isopentenyl phosphate <=> Isopentenyl diphosphate. ATP + Isopentenyl phosphate <=> ADP + Isopentenyl diphosphate (R10093, EC 2.7.4.26). Catalysed by isopentenyl phosphate kinase: 114169739.
- (S)-2,3-Epoxysqualene <=> beta-Amyrin (R06469, EC 5.4.99.39). Catalysed by beta-amyrin synthase: 114167020.
- beta-Amyrin <=> Oleanolic acid. beta-Amyrin + 3 Oxygen + 3 [Reduced NADPH---hemoprotein reductase] <=> Oleanolic acid + 3 [Oxidized NADPH---hemoprotein reductase] + 4 H2O (R10924, EC 1.14.14.126). Catalysed by beta-amyrin 28-monooxygenase: 114176393, 114183790.
- 2-Oxoadipate <=> (R)-2-Hydroxyglutarate. 2-Oxoadipate + Oxygen <=> (R)-2-Hydroxyglutarate + CO2 (R13011, EC 1.13.11.93). Catalysed by 2-oxoadipate dioxygenase/decarboxylase: 114173940.
- Dodecanoyl-[acyl-carrier protein] <=> Dodecanoic acid. Dodecanoyl-[acyl-carrier protein] + H2O <=> Acyl-carrier protein + Dodecanoic acid (R04014, EC 3.1.2.14, 3.1.2.21). Catalysed by fatty acyl-ACP thioesterase B: 114162762, 114163002, FATB (114178102), 114196246.
- (+)-Pinoresinol <=> Lariciresinol. Lariciresinol + NADP+ <=> (+)-Pinoresinol + NADPH + H+ (R10225, EC 1.23.1.1). Catalysed by pinoresinol/lariciresinol reductase: 114173139, 114173523, 114175607.
- Lariciresinol <=> Secoisolariciresinol. Secoisolariciresinol + NADP+ <=> Lariciresinol + NADPH + H+ (R10226, EC 1.23.1.2). Catalysed by pinoresinol/lariciresinol reductase: 114173139, 114173523, 114175607.
- Xylitol <=> D-Xylulose. Xylitol + NAD+ <=> D-Xylulose + NADH + H+ (R01896, EC 1.1.1.14). Catalysed by L-iditol 2-dehydrogenase: 114182450.
- D-Xylulose <=> D-Xylulose 5-phosphate. ATP + D-Xylulose <=> ADP + D-Xylulose 5-phosphate (R01639, EC 2.7.1.17). Catalysed by xylulokinase: XK-2 (114164711).
- (GlcNAc)3 (Man)5 (Asn)1 <=> (GlcNAc)3 (Man)3 (Asn)1. G00013 + 2 H2O <=> G00014 + 2 alpha-D-Mannose (R05984, EC 3.2.1.114). Catalysed by alpha-mannosidase II: GMII (114180334).
- (GlcNAc)3 (Man)3 (Asn)1 <=> (GlcNAc)4 (Man)3 (Asn)1. UDP-N-acetyl-D-glucosamine + G00014 <=> UDP + G00015 (R05985, EC 2.4.1.143). Catalysed by alpha-1,6-mannosyl-glycoprotein beta-1,2-N-acetylglucosaminyltransferase: 114191086.
- (GlcNAc)4 (Man)3 (Asn)1 <=> (GlcNAc)5 (Man)3 (Asn)1. UDP-N-acetyl-D-glucosamine + G00015 <=> UDP + G00019 (R05986, EC 2.4.1.144). Catalysed by beta-1,4-mannosyl-glycoprotein beta-1,4-N-acetylglucosaminyltransferase: 114175147, 114177842, 114181063, 114185868.
- Heparan sulfate <=> (GlcA)2 (GlcN)1 (GlcNAc)1 (LIdoA)1 (S)4. Heparan sulfate + H2O <=> Heparan sulfate + G13034 (R07811, EC 3.2.1.166). Catalysed by heparanase: GUS3 (114164379), 114174552, 114174993, 114176086, 114195991.
- (GlcA)2 (GlcNAc)2 (S)2 <=> (GlcA)2 (GlcNAc)1 (S)2. G13038 + H2O <=> G13039 + N-Acetyl-D-glucosamine (R07816, EC 3.2.1.50). Catalysed by alpha-N-acetylglucosaminidase: 114163275, CYL1 (114191922).
- 5-Carboxy-2-pentenoyl-CoA <=> (3S)-3-Hydroxyadipyl-CoA. 5-Carboxy-2-pentenoyl-CoA + H2O <=> (3S)-3-Hydroxyadipyl-CoA (R06942, EC 4.2.1.17). Catalysed by enoyl-CoA hydratase: ECHIA.
- (3S)-3-Hydroxyadipyl-CoA <=> 3-Oxoadipyl-CoA. (3S)-3-Hydroxyadipyl-CoA + NAD+ <=> 3-Oxoadipyl-CoA + NADH + H+ (R06941, EC 1.1.1.157). Catalysed by 3-hydroxybutyryl-CoA dehydrogenase: 114168303.
- 3,4-Dihydroxy-L-phenylalanine <=> 4,5-seco-Dopa. 3,4-Dihydroxy-L-phenylalanine + Oxygen <=> 4,5-seco-Dopa (R08836, EC 1.13.11.-). Catalysed by 4,5-DOPA dioxygenase extradiol: 114180394, 114180395, 114181141.
- (2S,3R)-3-Hydroxybutane-1,2,3-tricarboxylate <=> Succinate. (2S,3R)-3-Hydroxybutane-1,2,3-tricarboxylate <=> Pyruvate + Succinate (R00409, EC 4.1.3.30). Catalysed by isocitrate/methylisocitrate lyase: ICL.
- Oxaloacetate <=> Phosphoenolpyruvate. ATP + Oxaloacetate <=> ADP + Phosphoenolpyruvate + CO2 (R00341, EC 4.1.1.49). Catalysed by phosphoenolpyruvate carboxykinase (ATP): 114174245, 114177011.
- (6Z,9Z,12Z,15Z,18Z,21Z)-3-Oxotetracosahexaenoyl-CoA => (4Z,7Z,10Z,13Z,16Z,19Z)-Docosahexaenoyl-CoA. (4Z,7Z,10Z,13Z,16Z,19Z)-Docosahexaenoyl-CoA + Acetyl-CoA <=> CoA + (6Z,9Z,12Z,15Z,18Z,21Z)-3-Oxotetracosahexaenoyl-CoA (R07937, EC 2.3.1.16). Catalysed by acetyl-CoA acyltransferase 1: 114166224, PKT4.
- (6Z,9Z,12Z,15Z,18Z)-3-Oxotetracosapentaenoyl-CoA => (4Z,7Z,10Z,13Z,16Z)-Docosapentaenoyl-CoA. (4Z,7Z,10Z,13Z,16Z)-Docosapentaenoyl-CoA + Acetyl-CoA <=> CoA + (6Z,9Z,12Z,15Z,18Z)-3-Oxotetracosapentaenoyl-CoA (R07953, EC 2.3.1.16). Catalysed by acetyl-CoA acyltransferase 1: 114166224, PKT4.
- N-Acetyl-L-citrulline <=> L-Citrulline. N-Acetyl-L-citrulline + H2O <=> Acetate + L-Citrulline (R09107, EC 3.5.1.16). Catalysed by acetylornithine deacetylase: 114174287.
- Indoleglycerol phosphate <=> Indole. Indoleglycerol phosphate <=> Indole + D-Glyceraldehyde 3-phosphate (R02340, EC 4.2.1.20). Catalysed by tryptophan synthase alpha chain: 114181110; tryptophan synthase beta chain: 114171220, 114174358, 114174653, TSB2, 114188187; tryptophan synthase beta chain: TSBTYPE2.
- Acetate <=> Acetyl-CoA. ATP + Acetate + CoA <=> AMP + Diphosphate + Acetyl-CoA (R00235, EC 6.2.1.1). Catalysed by acetyl-CoA synthetase: ACS (114184273); acetate/butyrate---CoA ligase: 114178007, 114186597.
- Formate + Tetrahydrofolate <=> 10-Formyltetrahydrofolate. Tetrahydrofolate + Formate + ATP <=> ADP + Orthophosphate + 10-Formyltetrahydrofolate (R00943, EC 6.3.4.3). Catalysed by formate--tetrahydrofolate ligase: THFS (114191596).
- 5,10-Methylenetetrahydrofolate <=> 5-Methyltetrahydrofolate. 5-Methyltetrahydrofolate + NAD+ <=> 5,10-Methylenetetrahydrofolate + NADH + H+ (R07168, EC 1.5.1.54). Catalysed by methylenetetrahydrofolate reductase (NADH): 114190888.
- 2-Oxo-3-hydroxy-4-phosphobutanoate <=> O-Phospho-4-hydroxy-L-threonine. O-Phospho-4-hydroxy-L-threonine + 2-Oxoglutarate <=> 2-Oxo-3-hydroxy-4-phosphobutanoate + L-Glutamate (R05085, EC 2.6.1.52). Catalysed by phosphoserine aminotransferase: 114173808, 114175766, 114191398.
- Pyridoxine phosphate <=> Pyridoxal phosphate. Pyridoxine phosphate + Oxygen <=> Hydrogen peroxide + Pyridoxal phosphate (R00278, EC 1.4.3.5). Catalysed by pyridoxamine 5'-phosphate oxidase: 114166075.
- D-Glyceraldehyde 3-phosphate <=> 3-Phospho-D-glycerate. D-Glyceraldehyde 3-phosphate + NADP+ + H2O <=> 3-Phospho-D-glycerate + NADPH + H+ (R01058, EC 1.2.1.9). Catalysed by glyceraldehyde-3-phosphate dehydrogenase (NADP+): ALDH11A3 (114176048), 114193134.
- 2-trans,6-trans-Farnesal <=> Farnesoic acid. 2-trans,6-trans-Farnesal + NAD+ + H2O <=> Farnesoic acid + NADH + H+ (R08146, EC 1.2.1.3). Catalysed by aldehyde dehydrogenase (NAD+): 114162343, 114168619, 114173144, ALDH3F1, 114178474, 114179110, 114179122, 114181107, 114184247, ALDH3H1.
- Carbamoyl phosphate <=> N-Carbamoyl-L-aspartate. Carbamoyl phosphate + L-Aspartate <=> Orthophosphate + N-Carbamoyl-L-aspartate (R01397, EC 2.1.3.2). Catalysed by aspartate carbamoyltransferase catalytic subunit: PYRB (114193754).
- N-Carbamoyl-L-aspartate <=> (S)-Dihydroorotate. (S)-Dihydroorotate + H2O <=> N-Carbamoyl-L-aspartate (R01993, EC 3.5.2.3). Catalysed by dihydroorotase: PYR4 (114170373).
- (S)-Dihydroorotate <=> Orotate. (S)-Dihydroorotate + Quinone <=> Orotate + Hydroquinone (R01868, EC 1.3.5.2). Catalysed by dihydroorotate dehydrogenase: PYRD (114189537).
- Orotate + 5-Phospho-alpha-D-ribose 1-diphosphate <=> Orotidine 5'-phosphate. Orotidine 5'-phosphate + Diphosphate <=> Orotate + 5-Phospho-alpha-D-ribose 1-diphosphate (R01870, EC 2.4.2.10). Catalysed by uridine monophosphate synthetase: 114168761, 114192832.
- Orotidine 5'-phosphate <=> UMP. Orotidine 5'-phosphate <=> UMP + CO2 (R00965, EC 4.1.1.23). Catalysed by uridine monophosphate synthetase: 114168761, 114192832.
- Starch <=> Maltodextrin. Starch + n H2O <=> (n+1) Maltodextrin (R11261, EC 3.2.1.68). Catalysed by isoamylase: ISA3 (114162289), ISA1 (114179039), DBE1 (114193488).
- L-Threonine <=> 2-Oxobutanoate. L-Threonine <=> 2-Oxobutanoate + Ammonia (R00996, EC 4.3.1.19). Catalysed by threonine dehydratase: OMR1.
- L-Tyrosine <=> Tyramine. L-Tyrosine <=> Tyramine + CO2 (R00736, EC 4.1.1.28). Catalysed by aromatic-L-amino-acid/L-tryptophan decarboxylase: AAS, 114187638.
- (2R)-3-Sulfolactate <=> 3-Sulfopyruvate. (2R)-3-Sulfolactate + NAD+ <=> 3-Sulfopyruvate + NADH + H+ (R07136, EC 1.1.1.37). Catalysed by malate dehydrogenase: 114166484, 114189998; malate dehydrogenase: 114169610, MDH, 114178814.
- O-Phospho-L-homoserine <=> L-Threonine. O-Phospho-L-homoserine + H2O <=> L-Threonine + Orthophosphate (R01466, EC 4.2.3.1). Catalysed by threonine synthase: 114179507, 114185272.
- 8-Amino-7-(carboxyamino)nonanoate <=> Dethiobiotin. 8-Amino-7-(carboxyamino)nonanoate + ATP <=> Dethiobiotin + ADP + Orthophosphate (R12934, EC 6.3.3.3). Catalysed by bifunctional dethiobiotin synthetase / spermidine---8-amino-7-oxononanoate transaminase: BIO1.
- N-Acetyl-alpha-D-galactosamine 1-phosphate <=> UDP-N-acetyl-D-galactosamine. UTP + N-Acetyl-alpha-D-galactosamine 1-phosphate <=> Diphosphate + UDP-N-acetyl-D-galactosamine (R10183, EC 2.7.7.83). Catalysed by UDP-N-acetylglucosamine/UDP-N-acetylgalactosamine diphosphorylase: 114177351.
- Testosterone <=> Dihydrotestosterone. Dihydrotestosterone + NADP+ <=> Testosterone + NADPH + H+ (R02497, EC 1.3.1.22). Catalysed by 3-oxo-5-alpha-steroid 4-dehydrogenase 3 / polyprenol reductase: 114170560.
- 1D-myo-Inositol 1,3,4,5-tetrakisphosphate <=> 1D-myo-Inositol 1,3,4-trisphosphate. 1D-myo-Inositol 1,3,4,5-tetrakisphosphate + H2O <=> 1D-myo-Inositol 1,3,4-trisphosphate + Orthophosphate (R03430, EC 3.1.3.56). Catalysed by type I inositol polyphosphate 5-phosphatase IP5P1/2: 114169790, 114177796.
- 1D-myo-Inositol 1,3,4-trisphosphate <=> D-myo-Inositol 3,4-bisphosphate. 1D-myo-Inositol 1,3,4-trisphosphate + H2O <=> D-myo-Inositol 3,4-bisphosphate + Orthophosphate (R03427, EC 3.1.3.57). Catalysed by 3'(2'), 5'-bisphosphate nucleotidase / inositol polyphosphate 1-phosphatase: SAL1 (114175827).
- 1D-myo-Inositol 3-phosphate <=> myo-Inositol. 1D-myo-Inositol 3-phosphate + H2O <=> myo-Inositol + Orthophosphate (R01187, EC 3.1.3.25). Catalysed by myo-inositol-1(or 4)-monophosphatase: IMPL1 (114163199); inositol-phosphate phosphatase / L-galactose 1-phosphate phosphatase: 114176501, 114186922; inositol-phosphate phosphatase / L-galactose 1-phosphate phosphatase / histidinol-phosphatase: IMPL2.
- L-Arginine <=> Agmatine. L-Arginine <=> Agmatine + CO2 (R00566, EC 4.1.1.19). Catalysed by arginine decarboxylase: ADC2 (114164567).
- N4-Acetylaminobutanal <=> 4-Acetamidobutanoate. N4-Acetylaminobutanal + NAD+ + H2O <=> 4-Acetamidobutanoate + NADH + H+ (R05050, EC 1.2.1.3). Catalysed by aldehyde dehydrogenase (NAD+): 114162343, 114168619, 114173144, ALDH3F1, 114178474, 114179110, 114179122, 114181107, 114184247, ALDH3H1; aldehyde dehydrogenase family 7 member A1: ALDH7B4.
- 5-Hydroxy-L-tryptophan <=> Serotonin. 5-Hydroxy-L-tryptophan <=> Serotonin + CO2 (R02701, EC 4.1.1.28). Catalysed by aromatic-L-amino-acid/L-tryptophan decarboxylase: AAS, 114187638.
- 3,4-Dihydroxy-L-phenylalanine <=> Dopamine. 3,4-Dihydroxy-L-phenylalanine <=> Dopamine + CO2 (R02080, EC 4.1.1.28). Catalysed by aromatic-L-amino-acid/L-tryptophan decarboxylase: AAS, 114187638.
- Adenylyl sulfate <=> 3'-Phosphoadenylyl sulfate. ATP + Adenylyl sulfate <=> ADP + 3'-Phosphoadenylyl sulfate (R00509, EC 2.7.1.25). Catalysed by adenylylsulfate kinase: 114169333, 114178424, APK3 (114184370); 3'-phosphoadenosine 5'-phosphosulfate synthase: 114180381, APS1.
- 2,5-Dioxopentanoate <=> 2-Oxoglutarate. 2,5-Dioxopentanoate + NADP+ + H2O <=> 2-Oxoglutarate + NADPH + H+ (R00264, EC 1.2.1.3). Catalysed by aldehyde dehydrogenase (NAD+): 114162343, 114168619, 114173144, ALDH3F1, 114178474, 114179110, 114179122, 114181107, 114184247, ALDH3H1.
- GMP <=> Guanosine. GMP + H2O <=> Guanosine + Orthophosphate (R01227, EC 3.1.3.5). Catalysed by 5'/3'-nucleotidase: 114164244, 114166116, 114168071, 114183311.
- Canthaxanthin <=> Phoenicoxanthin. Canthaxanthin + 2 Reduced ferredoxin + H+ + Oxygen <=> Phoenicoxanthin + 2 Oxidized ferredoxin + H2O (R07568, EC 1.14.15.24). Catalysed by beta-carotene 3-hydroxylase: 114180998, 114189940.
- Phoenicoxanthin <=> Astaxanthin. Phoenicoxanthin + 2 Reduced ferredoxin + H+ + Oxygen <=> Astaxanthin + 2 Oxidized ferredoxin + H2O (R07572, EC 1.14.15.24). Catalysed by beta-carotene 3-hydroxylase: 114180998, 114189940.
- L-Arogenate <=> L-Tyrosine. L-Arogenate + NADP+ <=> L-Tyrosine + CO2 + NADPH + H+ (R00733, EC 1.3.1.78). Catalysed by arogenate dehydrogenase (NADP+), plant: 114179044, 114179214.
- alpha-D-Glucose 6-phosphate <=> D-Glucose 1-phosphate. D-Glucose 1-phosphate <=> alpha-D-Glucose 6-phosphate (R00959, EC 5.4.2.2). Catalysed by phosphoglucomutase: 114177838, PGM.
- Phosphatidyl-N-methylethanolamine <=> Phosphatidyl-N-dimethylethanolamine. S-Adenosyl-L-methionine + Phosphatidyl-N-methylethanolamine <=> S-Adenosyl-L-homocysteine + Phosphatidyl-N-dimethylethanolamine (R03424, EC 2.1.1.71). Catalysed by phosphatidyl-N-methylethanolamine N-methyltransferase: PLMT (114166693).
- Phosphatidyl-N-dimethylethanolamine <=> Phosphatidylcholine. S-Adenosyl-L-methionine + Phosphatidyl-N-dimethylethanolamine <=> S-Adenosyl-L-homocysteine + Phosphatidylcholine (R01320, EC 2.1.1.71). Catalysed by phosphatidyl-N-methylethanolamine N-methyltransferase: PLMT.
- L-Glutamate 5-semialdehyde <=> L-Glutamate. L-Glutamate 5-semialdehyde + NADP+ + H2O <=> L-Glutamate + NADPH + H+ (R13148, EC 1.2.1.88). Catalysed by 1-pyrroline-5-carboxylate dehydrogenase: ALDH12A1 (114174972).
- N-Acetyl-D-glucosamine <=> N-Acetyl-D-glucosamine 6-phosphate. ATP + N-Acetyl-D-glucosamine <=> ADP + N-Acetyl-D-glucosamine 6-phosphate (R01201, EC 2.7.1.59). Catalysed by N-acetylglucosamine kinase: 114194676.
- D-Mannose <=> D-Mannose 6-phosphate. ATP + D-Mannose <=> ADP + D-Mannose 6-phosphate (R01326, EC 2.7.1.1). Catalysed by hexokinase: 114165663, 114169887, 114174675, HXK1, HKL3, 114182319, HXK3.
- Lactosylceramide <=> Globotriaosylceramide. UDP-D-galactose + Lactosylceramide <=> UDP + Globotriaosylceramide (R05960, EC 2.4.1.228). Catalysed by lactosylceramide 4-alpha-galactosyltransferase: 114167356, 114184006, 114189223.
- UDP-glucuronate <=> UDP-D-galacturonate (R01385, EC 5.1.3.6). Catalysed by UDP-glucuronate 4-epimerase: 114167147, GAE5 (114175744), GAE1 (114177908), GAE6 (114183646).
- Hexadecanoic acid <=> Palmitoyl-CoA. ATP + Hexadecanoic acid + CoA <=> AMP + Palmitoyl-CoA + Diphosphate (R01280, EC 6.2.1.3). Catalysed by long-chain-fatty-acid---CoA ligase: 114167599, 114168391, 114173082, 114175898, 114177661, 114187672, 114188740, LACS1 (114189859), 114191564, 114192295, 114193526, 114196114.
- Ubiquinone + NADH + H+ => Ubiquinol + NAD+. Ubiquinone + NADH + H+ + 4 H+ <=> Ubiquinol + NAD+ + 4 H+ (R11945, EC 7.1.1.2). Catalysed by NADH-ubiquinone oxidoreductase chain 1: 114171284, 114171347, 114172406; NADH-ubiquinone oxidoreductase chain 2: 114192993; NADH-ubiquinone oxidoreductase chain 3: 114172421; NADH dehydrogenase (ubiquinone) Fe-S protein 1: EMB1467 (114174262); NADH dehydrogenase (ubiquinone) Fe-S protein 7: 114164017, 114195621; NADH dehydrogenase (ubiquinone) Fe-S protein 8: 114186726; NADH dehydrogenase (ubiquinone) flavoprotein 1: CI51 (114190905); NADH dehydrogenase (ubiquinone) flavoprotein 2: 114183348; NAD(P)H-quinone oxidoreductase subunit 1: 114171304, 114171548, 114171549, 114171569, 114184499, ndhA (13080488); NAD(P)H-quinone oxidoreductase subunit 2: ndhB (13080467), ndhB (13080499); NAD(P)H-quinone oxidoreductase subunit 3: ndhC (13080396); NAD(P)H-quinone oxidoreductase subunit 4: ndhD (13080483); NAD(P)H-quinone oxidoreductase subunit 4L: ndhE (13080485); NAD(P)H-quinone oxidoreductase subunit 5: ndhF (13080479); NAD(P)H-quinone oxidoreductase subunit 6: ndhG (13080486); NAD(P)H-quinone oxidoreductase subunit H: ndhH (13080489); NAD(P)H-quinone oxidoreductase subunit I: ndhI (13080487); NAD(P)H-quinone oxidoreductase subunit J: ndhJ (13080397); NAD(P)H-quinone oxidoreductase subunit K: 114171564, ndhK (13080398).
- Ubiquinone + Succinate <=> Ubiquinol + Fumarate (R13223, EC 1.3.5.1). Catalysed by succinate dehydrogenase (ubiquinone) flavoprotein subunit: 114173323, 114176517; succinate dehydrogenase (ubiquinone) iron-sulfur subunit: SDH2-2, 114170728.
- D-Ribose 5-phosphate <=> 5-Phospho-alpha-D-ribose 1-diphosphate. ATP + D-Ribose 5-phosphate <=> AMP + 5-Phospho-alpha-D-ribose 1-diphosphate (R01049, EC 2.7.6.1). Catalysed by ribose-phosphate pyrophosphokinase: 114166843, 114175911.
- (Glc)3 (GlcNAc)2 (Man)9 (PP-Dol)1 + Protein asparagine <=> Dolichyl diphosphate + (Glc)3 (GlcNAc)2 (Man)9 (Asn)1. Protein asparagine + G00008 <=> Dolichyl diphosphate + G00009 (R05976, EC 2.4.99.18). Catalysed by dolichyl-diphosphooligosaccharide---protein glycosyltransferase: STT3B (114181794), STT3A (114182196); dolichyl-diphosphooligosaccharide---protein glycosyltransferase subunit 1 (ribophorin I): 114163827, 114192259; dolichyl-diphosphooligosaccharide---protein glycosyltransferase subunit 2 (ribophorin II): 114190421, HAP6 (114194256); dolichyl-diphosphooligosaccharide---protein glycosyltransferase subunit DAD1/OST2: 114174005; dolichyl-diphosphooligosaccharide---protein glycosyltransferase subunit DDOST/WBP1: DGL1 (114169999).
- ADP + Orthophosphate <=> ATP + H2O. ATP + H2O <=> ADP + Orthophosphate (R00086, EC 3.6.1.15, 3.6.1.5). Catalysed by apyrase: 114173369, 114188020; nucleoside-triphosphatase: 114168698; apyrase: 114173451, 114182279, 114190025.
- Plastoquinol + Oxidized plastocyanin => Plastoquinone + Reduced plastocyanin. Plastoquinol + 2 Oxidized plastocyanin + 2 H+ <=> Plastoquinone + 2 Reduced plastocyanin + 4 H+ (R03817, EC 7.1.1.6). Catalysed by cytochrome b6-f complex iron-sulfur subunit: PETC (114183273).
- Plastoquinone + H2O => Plastoquinol + Oxygen. 2 H2O + 2 Plastoquinone + 4 hn <=> Oxygen + 2 Plastoquinol (R09503, EC 1.10.3.9). Catalysed by photosystem II P680 reaction center D1 protein: psbA (13080510); photosystem II P680 reaction center D2 protein: psbD (13080412).
- Reduced plastocyanin + Oxidized ferredoxin => Oxidized plastocyanin + Reduced ferredoxin. Reduced plastocyanin + Oxidized ferredoxin + hn <=> Oxidized plastocyanin + Reduced ferredoxin (R09542, EC 1.97.1.12). Catalysed by photosystem I P700 chlorophyll a apoprotein A1: psaA (13080405); photosystem I P700 chlorophyll a apoprotein A2: psaB (13080406); photosystem I iron-sulfur center: psaC (13080484).
- D-Ribose 5-phosphate + D-Glyceraldehyde 3-phosphate + L-Glutamine <=> Pyridoxal phosphate. D-Ribose 5-phosphate + D-Glyceraldehyde 3-phosphate + L-Glutamine <=> Pyridoxal phosphate + L-Glutamate + 3 H2O + Orthophosphate (R10089, EC 4.3.3.6). Catalysed by pyridoxal 5'-phosphate synthase pdxS subunit: 114188650; pyridoxal 5'-phosphate synthase pdxT subunit: PDX2 (114165748).
- L-Lysine <=> N6-(L-1,3-Dicarboxypropyl)-L-lysine. N6-(L-1,3-Dicarboxypropyl)-L-lysine + NADP+ + H2O <=> L-Lysine + 2-Oxoglutarate + NADPH + H+ (R00716, EC 1.5.1.8). Catalysed by alpha-aminoadipic semialdehyde synthase: 114178190.
- N6-(L-1,3-Dicarboxypropyl)-L-lysine <=> L-2-Aminoadipate 6-semialdehyde. N6-(L-1,3-Dicarboxypropyl)-L-lysine + NAD+ + H2O <=> L-Glutamate + L-2-Aminoadipate 6-semialdehyde + NADH + H+ (R02313, EC 1.5.1.9). Catalysed by alpha-aminoadipic semialdehyde synthase: 114178190.
- L-2-Aminoadipate 6-semialdehyde <=> L-2-Aminoadipate. L-2-Aminoadipate 6-semialdehyde + NAD+ + H2O <=> L-2-Aminoadipate + NADH + H+ (R03102, EC 1.2.1.31). Catalysed by aldehyde dehydrogenase family 7 member A1: ALDH7B4.
- L-2-Aminoadipate 6-semialdehyde <=> L-2-Aminoadipate. L-2-Aminoadipate 6-semialdehyde + NADP+ + H2O <=> L-2-Aminoadipate + NADPH + H+ (R03103, EC 1.2.1.31). Catalysed by aldehyde dehydrogenase family 7 member A1: ALDH7B4.
- 2-Oxoadipate <=> Glutaryl-CoA. 2-Oxoadipate + CoA + NAD+ <=> Glutaryl-CoA + CO2 + NADH + H+ (R01933, EC 1.2.1.-). Catalysed by dihydrolipoyl dehydrogenase: 114175599, FLBR, 114195929; 2-oxoglutarate dehydrogenase E2 component (dihydrolipoamide succinyltransferase): 114194355.
- Malonyl-[acyl-carrier protein] + Hexadecanoyl-[acp] <=> 3-Oxostearoyl-[acp]. Hexadecanoyl-[acp] + Malonyl-[acyl-carrier protein] <=> 3-Oxostearoyl-[acp] + Acyl-carrier protein + CO2 (R07762, EC 2.3.1.179). Catalysed by 3-oxoacyl-[acyl-carrier-protein] synthase II: 114176177, FAB1, KASI, 114191655.
- 3-Oxostearoyl-[acp] <=> (3R)-3-Hydroxyoctadecanoyl-[acyl-carrier protein]. 3-Oxostearoyl-[acp] + NADPH + H+ <=> (3R)-3-Hydroxyoctadecanoyl-[acyl-carrier protein] + NADP+ (R07763, EC 1.1.1.100). Catalysed by 3-oxoacyl-[acyl-carrier protein] reductase: 114162829, 114179958, 114181982.
- (3R)-3-Hydroxyoctadecanoyl-[acyl-carrier protein] <=> (2E)-Octadecenoyl-[acp]. (3R)-3-Hydroxyoctadecanoyl-[acyl-carrier protein] <=> (2E)-Octadecenoyl-[acp] + H2O (R07764, EC 2.3.1.-, 4.2.1.-). Catalysed by 3-hydroxyacyl-[acyl-carrier-protein] dehydratase: 114176047, 114187662.
- (2E)-Octadecenoyl-[acp] <=> Octadecanoyl-[acyl-carrier protein]. (2E)-Octadecenoyl-[acp] + NADH + H+ <=> Octadecanoyl-[acyl-carrier protein] + NAD+ (R07765, EC 1.3.1.9). Catalysed by enoyl-[acyl-carrier protein] reductase I: MOD1.
- Octadecanoyl-[acyl-carrier protein] <=> Octadecanoic acid. Octadecanoyl-[acyl-carrier protein] + H2O <=> Acyl-carrier protein + Octadecanoic acid (R08163, EC 3.1.2.14). Catalysed by fatty acyl-ACP thioesterase A: FATA (114185228).
- Octanoyl-[acp] <=> Octanoic acid. Octanoyl-[acp] + H2O <=> Acyl-carrier protein + Octanoic acid (R08157, EC 3.1.2.21). Catalysed by fatty acyl-ACP thioesterase B: 114162762, 114163002, FATB, 114196246.
- Decanoyl-[acp] <=> Decanoic acid. Decanoyl-[acp] + H2O <=> Acyl-carrier protein + Decanoic acid (R08158, EC 3.1.2.21). Catalysed by fatty acyl-ACP thioesterase B: 114162762, 114163002, FATB, 114196246.
- Tetradecanoyl-[acp] <=> Tetradecanoic acid. Tetradecanoyl-[acp] + H2O <=> Acyl-carrier protein + Tetradecanoic acid (R08159, EC 3.1.2.14). Catalysed by fatty acyl-ACP thioesterase B: 114162762, 114163002, FATB, 114196246.
- Hexadecanoyl-[acp] <=> Hexadecanoic acid. Hexadecanoyl-[acp] + H2O <=> Acyl-carrier protein + Hexadecanoic acid (R01706, EC 3.1.2.14). Catalysed by fatty acyl-ACP thioesterase B: 114162762, 114163002, FATB, 114196246.
- Hexadecanoic acid <=> Palmitoyl-CoA. Palmitoyl-CoA + H2O <=> CoA + Hexadecanoic acid (R01274, EC 3.1.2.2, 3.1.2.22). Catalysed by acyl-coenzyme A thioesterase 1/2/4: 114166354, 114186200; palmitoyl-protein thioesterase: 114173446.
- Palmitoyl-CoA + Retinol <=> CoA + Retinyl palmitate (R02367, EC 2.3.1.76). Catalysed by diacylglycerol O-acyltransferase 1: 114164815, TAG1.
- Retinol <=> Retinal. Retinol + NAD+ <=> Retinal + NADH + H+ (R02124, EC 1.1.1.1). Catalysed by alcohol dehydrogenase: 114166261, 114182267, 114183245; S-(hydroxymethyl)glutathione dehydrogenase / alcohol dehydrogenase: 114162918, 114169679, 114187545, 114187869, 114190551, 114195669.
- Links beta-Carotene and Zeaxanthin. beta-Carotene + 4 Reduced ferredoxin + 2 H+ + 2 Oxygen <=> Zeaxanthin + 4 Oxidized ferredoxin + 2 H2O (R09747, EC 1.14.15.24). Catalysed by beta-carotene 3-hydroxylase: 114180998, 114189940.
- Links Retinol and Retinyl ester. Acyl-CoA + Retinol <=> CoA + Retinyl ester (R02366, EC 2.3.1.76). Catalysed by diacylglycerol O-acyltransferase 1: 114164815, TAG1.
- 11-cis-Retinol <=> 11-cis-Retinyl palmitate. Palmitoyl-CoA + 11-cis-Retinol <=> CoA + 11-cis-Retinyl palmitate (R08381, EC 2.3.1.76). Catalysed by diacylglycerol O-acyltransferase 1: 114164815, TAG1.
- Retinol <=> Retinal. Retinol + NADP+ <=> Retinal + NADPH + H+ (R08379, EC 1.1.1.300). Catalysed by dehydrogenase/reductase SDR family member 4: 114176407; retinol dehydrogenase 12: 114184652.
- Hexadecanoic acid <=> 16-Hydroxypalmitate. Hexadecanoic acid + [Reduced NADPH---hemoprotein reductase] + Oxygen <=> 16-Hydroxypalmitate + [Oxidized NADPH---hemoprotein reductase] + H2O (R09451, EC 1.14.14.80, 1.14.-.-). Catalysed by fatty acid omega-hydroxylase: 114166755, CYP86A7 (114176918); long-chain fatty acid omega-monooxygenase: CYP704B1 (114167669).
- CoA <=> Acyl-carrier protein. CoA + Apo-[acyl-carrier protein] <=> Adenosine 3',5'-bisphosphate + Acyl-carrier protein (R01625, EC 2.7.8.-). Catalysed by 4'-phosphopantetheinyl transferase: 114169777, 114187337, 114190038.
- Pantetheine 4'-phosphate <=> Dephospho-CoA. Dephospho-CoA + H2O <=> Pantetheine 4'-phosphate + AMP (R03036, EC 3.6.1.9). Catalysed by ectonucleotide pyrophosphatase/phosphodiesterase family member 1/3: 114178896, 114180306.
- Hexadecanoyl-[acp] <=> Hexadecenoyl-[acyl-carrier protein]. Hexadecanoyl-[acp] + 2 Reduced ferredoxin + Oxygen + 2 H+ <=> Hexadecenoyl-[acyl-carrier protein] + 2 Oxidized ferredoxin + 2 H2O (R08161, EC 1.14.19.2). Catalysed by acyl-[acyl-carrier protein] desaturase: 114178208, FTM1 (114193077), 114193988.
- Hexadecenoyl-[acyl-carrier protein] <=> (9Z)-Hexadecenoic acid. Hexadecenoyl-[acyl-carrier protein] + H2O <=> Acyl-carrier protein + (9Z)-Hexadecenoic acid (R08162, EC 3.1.2.14). Catalysed by fatty acyl-ACP thioesterase A: FATA.
- Acetyl-CoA <=> Malonyl-CoA. Malonyl-CoA <=> Acetyl-CoA + CO2 (R00233, EC 4.1.1.9). Catalysed by malonyl-CoA decarboxylase: 114186982.
- Malonyl-CoA <=> Very-long-chain 3-oxoacyl-CoA. Very-long-chain acyl-CoA + Malonyl-CoA <=> Very-long-chain 3-oxoacyl-CoA + CO2 + CoA (R10825, EC 2.3.1.199). Catalysed by 3-ketoacyl-CoA synthase: 114163245, 114163972, 114164069, KCS21 (114164645), KCS3 (114168995), 114169318, 114178266, 114181562, 114184116, KCS7 (114188635), 114189075, 114189901, 114190894, 114191811, 114191865, 114192220, 114192473, KCS4 (114193995), KCS10 (114195840).
- Acetoacetyl-CoA <=> (S)-3-Hydroxybutanoyl-CoA. (S)-3-Hydroxybutanoyl-CoA + NADP+ <=> Acetoacetyl-CoA + NADPH + H+ (R01976, EC 1.1.1.157). Catalysed by 3-hydroxybutyryl-CoA dehydrogenase: 114168303.

This pathway is Metabolic pathways - Vigna unguiculata (cowpea).
KEGG pathway vun01100
